# De Novo Triacylglycerol Biosynthesis TG(20:0/20:2(11Z,14Z)/20:3(5Z,8Z,11Z)) (SMP0091490, PW092510)

Organism: Rattus norvegicus
Category: Metabolite Pathway / Metabolic

## Summary
A triglyceride (TG, triacylglycerol, TAG, or triacylglyceride) is an ester derived from glycerol and three fatty acids. Triglycerides are the main constituents of body fat in humans and other animals, as well as vegetable fat. They are also present in the blood to enable the bidirectional transference of adipose fat and blood glucose from the liver, and are a major component of human skin oils (Wikipedia). De novo biosynthesis of triglycerides is also known as the phosphatidic acid pathway, and it is mainly associated with the liver and adipose tissue. All membrane-localized enzymes are coloured dark green in the image. First, dihydroxyacetone phosphate (or glycerone phosphate) from glycolysis is used by the cytosolic enzyme glycerol-3-phosphate dehydrogenase [NAD(+)] to synthesize sn-glycerol 3-phosphate. Second, the mitochondrial outer membrane enzyme glycerol-3-phosphate acyltransferase esterifies an acyl-group to the sn-1 position of sn-glycerol 3-phosphate to form 1-acyl-sn-glycerol 3-phosphate (lysophosphatidic acid or LPA). The next three steps are localized to the endoplasmic reticulum membrane. The enzyme 1-acyl-sn-glycerol-3-phosphate acyltransferase converts LPA into phosphatidic acid (1,2-diacyl-sn-glycerol 3-phosphate) by esterifying an acyl-group to the sn-2 position of the glycerol backbone. Next, magnesium-dependent phosphatidate phosphatase catalyzes the conversion of phosphatidic acid into diacylglycerol. Last, the enzyme diacylglycerol O-acyltransferase synthesizes triacylglycerol from diacylglycerol and a fatty acyl-CoA.

## Steps
1. NADH + Dihydroxyacetone phosphate + Hydrogen Ion => NAD + Glycerol 3-phosphate; enzyme: Glycerol-3-phosphate dehydrogenase [NAD(+)], cytoplasmic (Gpd1l)
2. Eicosanoyl-CoA + Glycerol 3-phosphate => Coenzyme A + LPA(20:0/0:0); enzyme: Glycerol-3-phosphate acyltransferase 2, mitochondrial (Gpat2)
3. Transport: LPA(20:0/0:0) [Mitochondrial Outer Membrane] => LPA(20:0/0:0) [Endoplasmic Reticulum Membrane]
4. LPA(20:0/0:0) + Eicosadienoyl-CoA => Coenzyme A + PA(20:0/20:2(11Z,14Z)); enzyme: 1-acylglycerol-3-phosphate O-acyltransferase 1
5. Water + PA(20:0/20:2(11Z,14Z)) => DG(20:0/20:2(11Z,14Z)/0:0) + Phosphate; enzyme: Lipin 2
6. DG(20:0/20:2(11Z,14Z)/0:0) + Meadoyl-CoA => Coenzyme A + TG(20:0/20:2(11Z,14Z)/20:3(5Z,8Z,11Z)); enzyme: Diacylglycerol O-acyltransferase (Dgat1)

## Linked pathways
Glycolysis via Dihydroxyacetone phosphate

## Proteins
Glycerol-3-phosphate dehydrogenase [NAD(+)] (Gpd1l, D3ZAP9); Glycerol-3-phosphate acyltransferase 2, mitochondrial (Gpat2, D3ZI76); 1-acylglycerol-3-phosphate O-acyltransferase 1; Lipin 2; Diacylglycerol O-acyltransferase 1 (Dgat1, Q9ERM3)

## Metabolites
Coenzyme A; DG(20:0/20:2(11Z,14Z)/0:0); Dihydroxyacetone phosphate; Eicosadienoyl-CoA; Eicosanoyl-CoA; Glycerol 3-phosphate; Hydrogen Ion; LPA(20:0/0:0); Meadoyl-CoA; NAD; NADH; PA(20:0/20:2(11Z,14Z)); Phosphate; TG(20:0/20:2(11Z,14Z)/20:3(5Z,8Z,11Z)); Water

## References
PMID 15057822, PMID 22673903